# Metabolic pathways - Yinghuangia sp. ASG 101 (part 7 of 8)
KEGG pathway yia01100
Organism: Yinghuangia sp. ASG 101 (Prokaryotes > Bacteria > Actinomycetota > Yinghuangia)
The steps and any description are KEGG's general ones. This genome's genes are matched to them by orthology.

Further reactions
  Uracil <=> Pseudouridine 5'-phosphate. Uracil + D-Ribose 5-phosphate <=> Pseudouridine 5'-phosphate + H2O (R01055, EC 4.2.1.70). Catalysed by pseudouridylate synthase: LO772_09885.
  CDP <=> CMP. ATP + CMP <=> ADP + CDP (R00512, EC 2.7.4.25). Catalysed by CMP/dCMP kinase: cmk (LO772_25830).
  dCTP <=> dUTP. dCTP + H2O <=> dUTP + Ammonia (R02325, EC 3.5.4.13). Catalysed by dCTP deaminase: dcd (LO772_17145).
  dUDP <=> dUMP. ATP + dUMP <=> ADP + dUDP (R02098, EC 2.7.4.9). Catalysed by dTMP kinase: tmk, LO772_27150, LO772_27205.
  L-Serine <=> L-Cysteine. L-Serine + Hydrogen sulfide <=> L-Cysteine + H2O (R00891, EC 4.2.1.22). Catalysed by cystathionine beta-synthase: LO772_20680.
  L-Serine <=> 5,10-Methylenetetrahydromethanopterin. L-Serine + 5,6,7,8-Tetrahydromethanopterin <=> 5,10-Methylenetetrahydromethanopterin + Glycine + H2O (R09099, EC 2.1.2.1). Catalysed by glycine hydroxymethyltransferase: LO772_11745, LO772_12120.
  D-Glycerate <=> 2-Hydroxy-3-oxopropanoate. D-Glycerate + NAD+ <=> 2-Hydroxy-3-oxopropanoate + NADH + H+ (R01745, EC 1.1.1.60). Catalysed by 2-hydroxy-3-oxopropionate reductase: LO772_32230.
  D-Glycerate <=> 2-Hydroxy-3-oxopropanoate. D-Glycerate + NADP+ <=> 2-Hydroxy-3-oxopropanoate + NADPH + H+ (R01747, EC 1.1.1.60). Catalysed by 2-hydroxy-3-oxopropionate reductase: LO772_32230.
  Chitobiose <=> N-Acetyl-D-glucosamine. Chitobiose + H2O <=> 2 N-Acetyl-D-glucosamine (R00022, EC 3.2.1.52). Catalysed by hexosaminidase: LO772_30125.
  Uroporphyrinogen I <=> Coproporphyrinogen I. Uroporphyrinogen I <=> Coproporphyrinogen I + 4 CO2 (R04972, EC 4.1.1.37). Catalysed by uroporphyrinogen decarboxylase: hemE.
  Protoporphyrin <=> Magnesium protoporphyrin. ATP + Protoporphyrin + Magnesium cation + H2O <=> ADP + Orthophosphate + Magnesium protoporphyrin + 2 H+ (R03877, EC 6.6.1.1). Catalysed by magnesium chelatase subunit D: LO772_28510.
  Heme <=> Heme O. Heme + H2O + trans,trans-Farnesyl diphosphate <=> Heme O + Diphosphate (R07411, EC 2.5.1.141). Catalysed by heme o synthase: LO772_25235.
  Heme O <=> Heme A. Heme O + H2O + 2 Acceptor <=> Heme A + 2 Reduced acceptor (R07412, EC 1.17.99.9). Catalysed by heme a synthase: LO772_25225.
  Heme <=> Biliverdin. Heme + 6 Reduced ferredoxin + 3 Oxygen + 6 H+ <=> Biliverdin + Fe2+ + CO + 6 Oxidized ferredoxin + 3 H2O (R11579, EC 1.14.15.20). Catalysed by heme oxygenase (biliverdin-producing, ferredoxin): LO772_08885.
  Hydroxyproline <=> L-1-Pyrroline-3-hydroxy-5-carboxylate. Hydroxyproline + NAD+ <=> L-1-Pyrroline-3-hydroxy-5-carboxylate + NADH + H+ (R03291, EC 1.5.1.2). Catalysed by pyrroline-5-carboxylate reductase: proC.
  Hydroxyproline <=> L-1-Pyrroline-3-hydroxy-5-carboxylate. Hydroxyproline + NADP+ <=> L-1-Pyrroline-3-hydroxy-5-carboxylate + NADPH + H+ (R03293, EC 1.5.1.2). Catalysed by pyrroline-5-carboxylate reductase: proC.
  UMP <=> Uracil. UMP + Diphosphate <=> Uracil + 5-Phospho-alpha-D-ribose 1-diphosphate (R00966, EC 2.4.2.9). Catalysed by uracil phosphoribosyltransferase: upp (LO772_18640); pyrimidine operon attenuation protein / uracil phosphoribosyltransferase: pyrR (LO772_05445).
  Thiamin diphosphate <=> Thiamin monophosphate. Thiamin diphosphate + H2O <=> Thiamin monophosphate + Orthophosphate (R00615, EC 3.6.1.-). Catalysed by ribosome biogenesis GTPase / thiamine phosphate phosphatase: rsgA.
  Thiamin diphosphate <=> Thiamin triphosphate. Thiamin diphosphate + ADP <=> Thiamin triphosphate + AMP (R11319, EC 2.7.4.3). Catalysed by adenylate kinase: LO772_14040.
  Inositol 1-phosphate <=> myo-Inositol. Inositol 1-phosphate + H2O <=> myo-Inositol + Orthophosphate (R01185, EC 3.1.3.25). Catalysed by myo-inositol-1(or 4)-monophosphatase: LO772_09835, LO772_27155.
  myo-Inositol <=> 2,4,6/3,5-Pentahydroxycyclohexanone. myo-Inositol + NAD+ <=> 2,4,6/3,5-Pentahydroxycyclohexanone + NADH + H+ (R01183, EC 1.1.1.18). Catalysed by myo-inositol 2-dehydrogenase / D-chiro-inositol 1-dehydrogenase: LO772_34770.
  1-Phosphatidyl-D-myo-inositol <=> Phosphatidyl-myo-inositol monomannoside. GDP-D-mannose + 1-Phosphatidyl-D-myo-inositol <=> GDP + Phosphatidyl-myo-inositol monomannoside (R12038, EC 2.4.1.345). Catalysed by phosphatidyl-myo-inositol alpha-mannosyltransferase: LO772_28055.
  Phosphatidyl-myo-inositol monomannoside <=> Triacylated phosphatidyl-myo-inositol monomannoside. Acyl-CoA + Phosphatidyl-myo-inositol monomannoside <=> CoA + Triacylated phosphatidyl-myo-inositol monomannoside (R12039, EC 2.3.1.265). Catalysed by phosphatidylinositol dimannoside acyltransferase: LO772_28050.
  Triacylated phosphatidyl-myo-inositol monomannoside <=> Triacylated phosphatidyl-myo-inositol dimannoside. GDP-D-mannose + Triacylated phosphatidyl-myo-inositol monomannoside <=> GDP + Triacylated phosphatidyl-myo-inositol dimannoside (R12041, EC 2.4.1.346). Catalysed by phosphatidyl-myo-inositol dimannoside synthase: LO772_24290.
  Phosphatidyl-myo-inositol monomannoside <=> Phosphatidyl-myo-inositol dimannoside. GDP-D-mannose + Phosphatidyl-myo-inositol monomannoside <=> GDP + Phosphatidyl-myo-inositol dimannoside (R12040, EC 2.4.1.346). Catalysed by phosphatidyl-myo-inositol dimannoside synthase: LO772_24290.
  Phosphatidyl-myo-inositol dimannoside <=> Triacylated phosphatidyl-myo-inositol dimannoside. Acyl-CoA + Phosphatidyl-myo-inositol dimannoside <=> CoA + Triacylated phosphatidyl-myo-inositol dimannoside (R12042, EC 2.3.1.265). Catalysed by phosphatidylinositol dimannoside acyltransferase: LO772_28050.
  Menaquinone <=> Menaquinol. Menaquinone + H+ + NADH <=> Menaquinol + NAD+ (R02964, EC 1.6.5.2). Catalysed by NAD(P)H dehydrogenase (quinone): LO772_34640; NAD(P)H dehydrogenase (quinone): LO772_33455.
  3,4-Dihydroxybenzoate <=> 4-Carboxy-2-hydroxymuconate semialdehyde. 3,4-Dihydroxybenzoate + Oxygen <=> 4-Carboxy-2-hydroxymuconate semialdehyde (R01632, EC 1.13.11.8). Catalysed by protocatechuate 4,5-dioxygenase, alpha chain: LO772_34550.
  2-Polyprenyl-6-methoxy-1,4-benzoquinone <=> 2-Polyprenyl-3-methyl-6-methoxy-1,4-benzoquinone. 2-Polyprenyl-6-methoxy-1,4-benzoquinone + S-Adenosyl-L-methionine <=> 2-Polyprenyl-3-methyl-6-methoxy-1,4-benzoquinone + S-Adenosyl-L-homocysteine (R08774). Catalysed by demethylmenaquinone methyltransferase / 2-methoxy-6-polyprenyl-1,4-benzoquinol methylase: LO772_14725.
  Links Ubiquinol and Ubiquinone. 2 Ubiquinol + Oxygen + 4 H+ <=> 2 Ubiquinone + 2 H2O + 4 H+ (R11325, EC 7.1.1.7). Catalysed by cytochrome bd ubiquinol oxidase subunit I: LO772_17370; cytochrome bd ubiquinol oxidase subunit II: cydB (LO772_17365).
  meso-2,6-Diaminoheptanedioate <=> UDP-N-acetylmuramoyl-L-alanyl-gamma-D-glutamyl-meso-2,6-diaminopimelate. ATP + UDP-N-acetylmuramoyl-L-alanyl-D-glutamate + meso-2,6-Diaminoheptanedioate <=> ADP + Orthophosphate + UDP-N-acetylmuramoyl-L-alanyl-gamma-D-glutamyl-meso-2,6-diaminopimelate (R02788, EC 6.3.2.13). Catalysed by UDP-N-acetylmuramoyl-L-alanyl-D-glutamate--2,6-diaminopimelate ligase: LO772_24640.
  UDP-N-acetylmuramoyl-L-alanyl-gamma-D-glutamyl-meso-2,6-diaminopimelate <=> UDP-N-acetylmuramoyl-L-alanyl-D-glutamyl-6-carboxy-L-lysyl-D-alanyl-D-alanine. ATP + UDP-N-acetylmuramoyl-L-alanyl-gamma-D-glutamyl-meso-2,6-diaminopimelate + D-Alanyl-D-alanine <=> ADP + Orthophosphate + UDP-N-acetylmuramoyl-L-alanyl-D-glutamyl-6-carboxy-L-lysyl-D-alanyl-D-alanine (R04617, EC 6.3.2.10). Catalysed by UDP-N-acetylmuramoyl-tripeptide--D-alanyl-D-alanine ligase: murF (LO772_24645).
  UDP-N-acetylmuramoyl-L-alanyl-D-glutamyl-6-carboxy-L-lysyl-D-alanyl-D-alanine <=> Undecaprenyl-diphospho-N-acetylmuramoyl-L-alanyl-D-glutamyl-meso-2,6-diaminopimeloyl-D-alanyl-D-alanine. UDP-N-acetylmuramoyl-L-alanyl-D-glutamyl-6-carboxy-L-lysyl-D-alanyl-D-alanine + di-trans,poly-cis-Undecaprenyl phosphate <=> UMP + Undecaprenyl-diphospho-N-acetylmuramoyl-L-alanyl-D-glutamyl-meso-2,6-diaminopimeloyl-D-alanyl-D-alanine (R05630, EC 2.7.8.13). Catalysed by phospho-N-acetylmuramoyl-pentapeptide-transferase: mraY (LO772_24650).
  Undecaprenyl-diphospho-N-acetylmuramoyl-L-alanyl-D-glutamyl-meso-2,6-diaminopimeloyl-D-alanyl-D-alanine <=> Undecaprenyl-diphospho-N-acetylmuramoyl-(N-acetylglucosamine)-L-alanyl-D-glutamyl-meso-2,6-diaminopimeloyl-D-alanyl-D-alanine. Undecaprenyl-diphospho-N-acetylmuramoyl-L-alanyl-D-glutamyl-meso-2,6-diaminopimeloyl-D-alanyl-D-alanine + UDP-N-acetyl-alpha-D-glucosamine <=> Undecaprenyl-diphospho-N-acetylmuramoyl-(N-acetylglucosamine)-L-alanyl-D-glutamyl-meso-2,6-diaminopimeloyl-D-alanyl-D-alanine + UDP (R05032, EC 2.4.1.227). Catalysed by UDP-N-acetylglucosamine--N-acetylmuramyl-(pentapeptide) pyrophosphoryl-undecaprenol N-acetylglucosamine transferase: LO772_17315, murG (LO772_24665).
  Sucrose <=> D-Glucose + D-Fructose. Sucrose + H2O <=> D-Fructose + D-Glucose (R00801, EC 3.2.1.20). Catalysed by alpha-glucosidase: LO772_22920.
  alpha,alpha-Trehalose <=> D-Glucose. alpha,alpha-Trehalose + Orthophosphate <=> D-Glucose + beta-D-Glucose 1-phosphate (R02727, EC 2.4.1.64). Catalysed by alpha,alpha-trehalose phosphorylase: LO772_15435.
  UDP-glucose <=> alpha,alpha'-Trehalose 6-phosphate. UDP-glucose + alpha-D-Glucose 6-phosphate <=> UDP + alpha,alpha'-Trehalose 6-phosphate (R02737, EC 2.4.1.15). Catalysed by trehalose 6-phosphate synthase: LO772_15400.
  alpha,alpha'-Trehalose 6-phosphate <=> alpha,alpha-Trehalose. alpha,alpha'-Trehalose 6-phosphate + H2O <=> alpha,alpha-Trehalose + Orthophosphate (R02778, EC 3.1.3.12). Catalysed by trehalose 6-phosphate phosphatase: otsB (LO772_15405).
  Cellobiose <=> D-Glucose. Cellobiose + H2O <=> 2 D-Glucose (R00306, EC 3.2.1.21). Catalysed by beta-glucosidase: LO772_02805, LO772_33255; beta-glucosidase: LO772_00280, LO772_04045, LO772_09165, LO772_31425.
  Cellodextrin <=> Cellobiose. Cellodextrin + (n-2) H2O <=> (n-2) D-Glucose + Cellobiose (R02887, EC 3.2.1.21). Catalysed by beta-glucosidase: LO772_02805, LO772_33255; beta-glucosidase: LO772_00280, LO772_04045, LO772_09165, LO772_31425.
  beta-D-Glucoside <=> D-Glucose. beta-D-Glucoside + H2O <=> D-Glucose + ROH (R03527, EC 3.2.1.21). Catalysed by beta-glucosidase: LO772_02805, LO772_33255; beta-glucosidase: LO772_00280, LO772_04045, LO772_09165, LO772_31425.
  D-Glucuronolactone <=> D-Glucarate. D-Glucuronolactone + NAD+ + 2 H2O <=> D-Glucarate + NADH + H+ (R02957, EC 1.2.1.3). Catalysed by aldehyde dehydrogenase (NAD+): LO772_01695, LO772_02195, LO772_02205, LO772_03505, LO772_06075, LO772_06335, LO772_10795, LO772_13200, LO772_25925, LO772_30015, LO772_30045, LO772_31035, LO772_34015.
  L-Xylulose <=> L-Xylulose 1-phosphate. ATP + L-Xylulose <=> ADP + L-Xylulose 1-phosphate (R01902, EC 2.7.1.5). Catalysed by rhamnulokinase: LO772_19525.
  L-Arabinose <=> L-Ribulose (R01761, EC 5.3.1.4). Catalysed by L-arabinose isomerase: LO772_19520.
  O-Succinyl-L-homoserine <=> 2-Oxobutanoate. O-Succinyl-L-homoserine + H2O <=> 2-Oxobutanoate + Succinate + Ammonia (R00999, EC 2.5.1.48). Catalysed by cystathionine gamma-synthase: LO772_20780.
  O-Succinyl-L-homoserine <=> L-Homocysteine. O-Succinyl-L-homoserine + Hydrogen sulfide <=> L-Homocysteine + Succinate (R01288, EC 2.5.1.48). Catalysed by cystathionine gamma-synthase: LO772_20780.
  Indole-3-acetaldehyde <=> Indole-3-acetate. Indole-3-acetaldehyde + NAD+ + H2O <=> Indole-3-acetate + NADH + H+ (R02678, EC 1.2.1.3). Catalysed by aldehyde dehydrogenase (NAD+): LO772_01695, LO772_02195, LO772_02205, LO772_03505, LO772_06075, LO772_06335, LO772_10795, LO772_13200, LO772_25925, LO772_30015, LO772_30045, LO772_31035, LO772_34015.
  (Indol-3-yl)acetamide <=> Indole-3-acetate. (Indol-3-yl)acetamide + H2O <=> Indole-3-acetate + Ammonia (R03096, EC 3.5.1.4). Catalysed by amidase: LO772_05660, LO772_18880.
  2-Aminophenol <=> 2-Aminophenoxazin-3-one. 4 2-Aminophenol + 3 Oxygen <=> 2 2-Aminophenoxazin-3-one + 6 H2O (R00074, EC 1.10.3.4). Catalysed by o-aminophenol oxidase: LO772_07340.
  3-Hydroxyanthranilate <=> Cinnavalininate. 2 3-Hydroxyanthranilate + 4 Oxygen <=> Cinnavalininate + 2 Superoxide + 2 Hydrogen peroxide + 2 H+ (R02670, EC 1.11.1.21, 1.11.1.6). Catalysed by catalase: LO772_12730, LO772_15635; catalase-peroxidase: katG.
  Nicotinate D-ribonucleotide <=> Nicotinate. Nicotinate D-ribonucleotide + Diphosphate + ADP + Orthophosphate <=> Nicotinate + 5-Phospho-alpha-D-ribose 1-diphosphate + ATP + H2O + H+ (R01724, EC 6.3.4.21). Catalysed by nicotinate phosphoribosyltransferase: LO772_22035.
  Nicotinate <=> Nicotinamide. Nicotinamide + H2O <=> Nicotinate + Ammonia (R01268, EC 3.5.1.19). Catalysed by nicotinamidase/pyrazinamidase: LO772_22030.
  Nicotinate D-ribonucleotide <=> Deamino-NAD+. Deamino-NAD+ + H2O <=> AMP + Nicotinate D-ribonucleotide (R03004, EC 3.6.1.22). Catalysed by NAD+ diphosphatase: nudC (LO772_12860).
  Nicotinate D-ribonucleoside <=> Nicotinate. Nicotinate D-ribonucleoside + Orthophosphate <=> Nicotinate + alpha-D-Ribose 1-phosphate + H+ (R02295, EC 2.4.2.1). Catalysed by purine-nucleoside phosphorylase: LO772_13150.
  NAD+ <=> NADP+. ATP + NAD+ <=> ADP + NADP+ (R00104, EC 2.7.1.23). Catalysed by NAD+ kinase: LO772_25715, LO772_33440.
  NAD+ <=> Nicotinamide. NAD+ + Histone N6-acetyl-L-lysine + H2O <=> Nicotinamide + Histone-L-lysine + O-Acetyl-ADP-ribose + H+ (R10633, EC 2.3.1.286). Catalysed by NAD-dependent protein deacetylase/lipoamidase: LO772_25350, LO772_31715.
  NAD+ <=> Nicotinamide. NAD+ + Protein N6-acetyl-L-lysine + H2O <=> Nicotinamide + Protein lysine + O-Acetyl-ADP-ribose + H+ (R10634, EC 2.3.1.286). Catalysed by NAD-dependent protein deacetylase/lipoamidase: LO772_25350, LO772_31715.
  dGDP <=> dGTP. dGTP + Pyruvate <=> dGDP + Phosphoenolpyruvate (R01858, EC 2.7.1.40). Catalysed by pyruvate kinase: pyk.
  dGDP <=> dGMP. ATP + dGMP <=> ADP + dGDP (R02090, EC 2.7.4.8). Catalysed by guanylate kinase: gmk.
  dCDP <=> dCMP. ATP + dCMP <=> ADP + dCDP (R01665, EC 2.7.4.25). Catalysed by CMP/dCMP kinase: cmk.
  Links Enzyme N6-(lipoyl)lysine + 4-Methyl-2-oxopentanoate and [Dihydrolipoyllysine-residue (2-methylpropanoyl)transferase] S-(3-methylbutanoyl)dihydrolipoyllysine. 4-Methyl-2-oxopentanoate + Enzyme N6-(lipoyl)lysine <=> [Dihydrolipoyllysine-residue (2-methylpropanoyl)transferase] S-(3-methylbutanoyl)dihydrolipoyllysine + CO2 (R01702, EC 1.2.4.4). Catalysed by 2-oxoisovalerate dehydrogenase E1 component subunit alpha: pdhA; 2-oxoisovalerate dehydrogenase E1 component subunit beta: LO772_17350.
  L-Alanine <=> Pyruvate. L-Alanine + NAD+ + H2O <=> Pyruvate + Ammonia + NADH + H+ (R00396, EC 1.4.1.1). Catalysed by alanine dehydrogenase: ald (LO772_25780).
  L-Alanine <=> D-Alanine (R00401, EC 5.1.1.1). Catalysed by alanine racemase: alr (LO772_13925).
  L-Citrulline <=> L-Arginine. L-Arginine + H2O <=> L-Citrulline + Ammonia (R00552, EC 3.5.3.6). Catalysed by arginine deiminase: LO772_09690.
  4-Guanidinobutanamide <=> 4-Guanidinobutanoate. 4-Guanidinobutanamide + H2O <=> 4-Guanidinobutanoate + Ammonia (R03180, EC 3.5.1.4). Catalysed by amidase: LO772_05660, LO772_18880.
  Indole <=> L-Tryptophan. L-Serine + Indole <=> L-Tryptophan + H2O (R00674, EC 4.2.1.20). Catalysed by tryptophan synthase alpha chain: trpA, LO772_32560; tryptophan synthase beta chain: trpB.
  Pyridoxal phosphate <=> Pyridoxamine phosphate. Pyridoxamine phosphate + H2O + Oxygen <=> Pyridoxal phosphate + Ammonia + Hydrogen peroxide (R00277, EC 1.4.3.5). Catalysed by pyridoxamine 5'-phosphate oxidase: pdxH.
  D-Gluconic acid <=> 6-Phospho-D-gluconate. ATP + D-Gluconic acid <=> ADP + 6-Phospho-D-gluconate (R01737, EC 2.7.1.12). Catalysed by gluconokinase: LO772_06415.
  O-Phospho-L-serine <=> L-Cysteine. O-Phospho-L-serine + Hydrogen sulfide <=> L-Cysteine + Orthophosphate (R07274, EC 2.5.1.47). Catalysed by cysteine synthase: LO772_09575.
  Tryptamine <=> Indole-3-acetaldehyde. Tryptamine + H2O + Oxygen <=> Indole-3-acetaldehyde + Ammonia + Hydrogen peroxide (R02173, EC 1.4.3.4). Catalysed by monoamine oxidase: LO772_03250, LO772_16730.
  3-Hydroxy-5,9,17-trioxo-4,5:9,10-disecoandrosta-1(10),2-dien-4-oate <=> 3-[(3aS,4S,7aS)-7a-Methyl-1,5-dioxo-octahydro-1H-inden-4-yl]propanoate. 3-Hydroxy-5,9,17-trioxo-4,5:9,10-disecoandrosta-1(10),2-dien-4-oate + H2O <=> 3-[(3aS,4S,7aS)-7a-Methyl-1,5-dioxo-octahydro-1H-inden-4-yl]propanoate + (2Z,4Z)-2-Hydroxyhexa-2,4-dienoate (R09883, EC 3.7.1.17). Catalysed by 4,5:9,10-diseco-3-hydroxy-5,9,17-trioxoandrosta-1(10),2-diene-4-oate hydrolase: LO772_04905.
  3-[(3aS,4S,7aS)-7a-Methyl-1,5-dioxo-octahydro-1H-inden-4-yl]propanoate <=> 3-[(3aS,4S,7aS)-7a-Methyl-1,5-dioxo-octahydro-1H-inden-4-yl]propanoyl-CoA. ATP + 3-[(3aS,4S,7aS)-7a-Methyl-1,5-dioxo-octahydro-1H-inden-4-yl]propanoate + CoA <=> AMP + Diphosphate + 3-[(3aS,4S,7aS)-7a-Methyl-1,5-dioxo-octahydro-1H-inden-4-yl]propanoyl-CoA (R10769, EC 6.2.1.41). Catalysed by HIP---CoA ligase: LO772_06015, LO772_06250, LO772_20310, LO772_32330.
  Thymine <=> Thymidine. Thymidine + Orthophosphate <=> Thymine + 2-Deoxy-D-ribose 1-phosphate (R01570, EC 2.4.2.4). Catalysed by thymidine phosphorylase: LO772_13265.
  7,8-Diaminononanoate <=> 8-Amino-7-(carboxyamino)nonanoate. 7,8-Diaminononanoate + CO2 <=> 8-Amino-7-(carboxyamino)nonanoate (R12933, EC 6.3.3.3). Catalysed by dethiobiotin synthetase: bioD.
  3-Oxopimeloyl-CoA <=> Glutaryl-CoA. 3-Oxopimeloyl-CoA + CoA <=> Glutaryl-CoA + Acetyl-CoA (R05586, EC 2.3.1.16). Catalysed by acetyl-CoA acyltransferase: LO772_06000, LO772_08500, LO772_09460, LO772_10655, LO772_20280, LO772_20870, LO772_33365.
  Biotin <=> Biotinyl-5'-AMP. ATP + Biotin <=> Diphosphate + Biotinyl-5'-AMP (R01074, EC 6.3.4.15). Catalysed by BirA family transcriptional regulator, biotin operon repressor / biotin---[acetyl-CoA-carboxylase] ligase: LO772_13090.
  Biotinyl-5'-AMP <=> Holo-[carboxylase]. Biotinyl-5'-AMP + Apo-[carboxylase] <=> AMP + Holo-[carboxylase] (R05145, EC 6.3.4.15). Catalysed by BirA family transcriptional regulator, biotin operon repressor / biotin---[acetyl-CoA-carboxylase] ligase: LO772_13090.
  Urea <=> Urea-1-carboxylate. ATP + Urea + HCO3- <=> ADP + Orthophosphate + Urea-1-carboxylate (R00774, EC 6.3.4.6). Catalysed by urea/guanidine carboxylase: uca (LO772_07690).
  Urea-1-carboxylate <=> CO2. Urea-1-carboxylate + H2O <=> 2 CO2 + 2 Ammonia (R00005, EC 3.5.1.54). Catalysed by allophanate hydrolase: atzF (LO772_02755), atzF (LO772_07685).
  Urea <=> HCO3-. Urea + 2 H2O <=> HCO3- + 2 Ammonia (R13420, EC 3.5.1.5). Catalysed by urease subunit alpha: ureC (LO772_03670), LO772_09225; urease subunit beta: LO772_03675; urease subunit gamma: LO772_03685, LO772_09235.
  HCO3- <=> CO2. HCO3- + H+ <=> CO2 + H2O (R10092, EC 4.2.1.1). Catalysed by carbonic anhydrase: LO772_19225, LO772_24615, LO772_32605, LO772_33870.
  alpha-Maltose 1-phosphate <=> Amylose. alpha-Maltose 1-phosphate + Amylose(n) <=> Orthophosphate + Amylose(n+2) (R09994, EC 2.4.99.16). Catalysed by starch synthase (maltosyl-transferring): LO772_11830.
  Starch <=> Dextrin. Starch <=> Dextrin + Maltose (R02112, EC 3.2.1.1). Catalysed by maltose alpha-D-glucosyltransferase / alpha-amylase: treS (LO772_11835).
  Maltodextrin <=> Maltose. Maltodextrin + H2O <=> Maltose (R11262, EC 3.2.1.1). Catalysed by maltose alpha-D-glucosyltransferase / alpha-amylase: treS.
  Maltose <=> D-Glucose. Maltose + H2O <=> 2 D-Glucose (R00028, EC 3.2.1.20). Catalysed by alpha-glucosidase: LO772_22920.
  Maltose <=> alpha,alpha-Trehalose (R01557, EC 5.4.99.16). Catalysed by maltose alpha-D-glucosyltransferase / alpha-amylase: treS.
  Maltose <=> D-Glucose. Amylose + n D-Glucose <=> n Maltose (R05196, EC 2.4.1.25). Catalysed by 4-alpha-glucanotransferase: malQ.
  Maltose <=> alpha-Maltose 1-phosphate. ATP + Maltose <=> ADP + alpha-Maltose 1-phosphate (R09945, EC 2.7.1.175). Catalysed by maltokinase: LO772_11840.
  Tetrahydrobiopterin <=> 4a-Hydroxytetrahydrobiopterin. L-Phenylalanine + Tetrahydrobiopterin + Oxygen <=> L-Tyrosine + 4a-Hydroxytetrahydrobiopterin (R07211, EC 1.14.16.1). Catalysed by phenylalanine-4-hydroxylase: LO772_23425.
  4a-Hydroxytetrahydrobiopterin <=> Dihydrobiopterin. 4a-Hydroxytetrahydrobiopterin <=> Dihydrobiopterin + H2O (R04734, EC 4.2.1.96). Catalysed by 4a-hydroxytetrahydrobiopterin dehydratase: LO772_19395, LO772_21130.
  Naringenin 7-O-beta-D-glucoside <=> Naringin. Naringin + H2O <=> Naringenin 7-O-beta-D-glucoside + beta-L-Rhamnose (R13064, EC 3.2.1.40). Catalysed by alpha-L-rhamnosidase: LO772_01110, LO772_26935, LO772_31805, LO772_33055.
  Naringenin <=> Naringenin 7-O-beta-D-glucoside. Naringenin 7-O-beta-D-glucoside + H2O <=> Naringenin + beta-D-Glucose (R13081, EC 3.2.1.21). Catalysed by beta-glucosidase: LO772_02805, LO772_33255; beta-glucosidase: LO772_00280, LO772_04045, LO772_09165, LO772_31425.
  Tyramine <=> 4-Hydroxyphenylacetaldehyde. Tyramine + H2O + Oxygen <=> 4-Hydroxyphenylacetaldehyde + Ammonia + Hydrogen peroxide (R02382, EC 1.4.3.4). Catalysed by monoamine oxidase: LO772_03250, LO772_16730.
  Ectoine <=> 5-Hydroxyectoine. Ectoine + 2-Oxoglutarate + Oxygen <=> 5-Hydroxyectoine + Succinate + CO2 (R08050, EC 1.14.11.55). Catalysed by ectoine hydroxylase: thpD (LO772_19070).
  (S)-4-Hydroxymandelonitrile <=> Dhurrin. Dhurrin + H2O <=> (S)-4-Hydroxymandelonitrile + beta-D-Glucose (R10035, EC 3.2.1.21). Catalysed by beta-glucosidase: LO772_02805, LO772_33255; beta-glucosidase: LO772_00280, LO772_04045, LO772_09165, LO772_31425.
  Reduced FMN <=> Prenylated FMNH2. Dimethylallyl phosphate + Reduced FMN <=> Prenylated FMNH2 + Orthophosphate (R11225, EC 2.5.1.129). Catalysed by flavin prenyltransferase: LO772_14790.
  S-(Hydroxymethyl)glutathione <=> S-Formylglutathione. S-(Hydroxymethyl)glutathione + NAD+ <=> S-Formylglutathione + NADH + H+ (R06983, EC 1.1.1.284). Catalysed by S-(hydroxymethyl)glutathione dehydrogenase / alcohol dehydrogenase: LO772_02250, LO772_10565, LO772_25345.
  Dopamine <=> 3,4-Dihydroxyphenylacetaldehyde. Dopamine + H2O + Oxygen <=> 3,4-Dihydroxyphenylacetaldehyde + Ammonia + Hydrogen peroxide (R04300, EC 1.4.3.4). Catalysed by monoamine oxidase: LO772_03250, LO772_16730.
  3-Methoxytyramine <=> 3-Methoxy-4-hydroxyphenylacetaldehyde. 3-Methoxytyramine + H2O + Oxygen <=> 3-Methoxy-4-hydroxyphenylacetaldehyde + Hydrogen peroxide + Ammonia (R04890, EC 1.4.3.4). Catalysed by monoamine oxidase: LO772_03250, LO772_16730.
  5-Oxoproline <=> L-Glutamate. ATP + 5-Oxoproline + 2 H2O <=> ADP + Orthophosphate + L-Glutamate (R00251, EC 3.5.2.9). Catalysed by 5-oxoprolinase (ATP-hydrolysing): LO772_17750.
  Propanoate <=> Propanoyl-CoA. ATP + Propanoate + CoA <=> ADP + Orthophosphate + Propanoyl-CoA (R00920, EC 6.2.1.13). Catalysed by acetate---CoA ligase (ADP-forming): LO772_20185.
  Propanoate <=> Propanoyl-CoA. ATP + Propanoate + CoA <=> AMP + Diphosphate + Propanoyl-CoA (R00925, EC 6.2.1.1). Catalysed by acetyl-CoA synthetase: acs.
  Propanoate <=> Propanoyl phosphate. ATP + Propanoate <=> ADP + Propanoyl phosphate (R01353, EC 2.7.2.1). Catalysed by acetate kinase: LO772_03455.
  D-Tagatose 6-phosphate <=> D-Tagatose 1,6-bisphosphate. D-Tagatose 6-phosphate + ATP <=> D-Tagatose 1,6-bisphosphate + ADP (R03236, EC 2.7.1.11). Catalysed by ATP-dependent phosphofructokinase / diphosphate-dependent phosphofructokinase: LO772_24355.
  myo-Inositol 4-phosphate <=> myo-Inositol. myo-Inositol 4-phosphate + H2O <=> myo-Inositol + Orthophosphate (R01186, EC 3.1.3.25). Catalysed by myo-inositol-1(or 4)-monophosphatase: LO772_09835, LO772_27155.
  Glycerone <=> Glycerone phosphate. Phosphoenolpyruvate + Glycerone <=> Pyruvate + Glycerone phosphate (R01012, EC 2.7.1.121). Catalysed by phosphoenolpyruvate---glycerone phosphotransferase subunit DhaK: dhaK (LO772_07770); phosphoenolpyruvate---glycerone phosphotransferase subunit DhaL: dhaL (LO772_07765); phosphoenolpyruvate---glycerone phosphotransferase subunit DhaM: LO772_07785.
  4-Aminobutyraldehyde <=> 4-Aminobutanoate. 4-Aminobutyraldehyde + NADP+ + H2O <=> 4-Aminobutanoate + NADPH + H+ (R01986, EC 1.2.1.3). Catalysed by aldehyde dehydrogenase (NAD+): LO772_01695, LO772_02195, LO772_02205, LO772_03505, LO772_06075, LO772_06335, LO772_10795, LO772_13200, LO772_25925, LO772_30015, LO772_30045, LO772_31035, LO772_34015.
  4-Aminobutyraldehyde <=> 4-Aminobutanoate. 4-Aminobutyraldehyde + NAD+ + H2O <=> 4-Aminobutanoate + NADH + H+ (R02549, EC 1.2.1.3). Catalysed by aldehyde dehydrogenase (NAD+): LO772_01695, LO772_02195, LO772_02205, LO772_03505, LO772_06075, LO772_06335, LO772_10795, LO772_13200, LO772_25925, LO772_30015, LO772_30045, LO772_31035, LO772_34015.
  L-Noradrenaline <=> 3,4-Dihydroxymandelaldehyde. L-Noradrenaline + H2O + Oxygen <=> 3,4-Dihydroxymandelaldehyde + Ammonia + Hydrogen peroxide (R02532, EC 1.4.3.4). Catalysed by monoamine oxidase: LO772_03250, LO772_16730.
  3,4-Dihydroxymandelaldehyde <=> L-Adrenaline. L-Adrenaline + H2O + Oxygen <=> 3,4-Dihydroxymandelaldehyde + Methylamine + Hydrogen peroxide (R02919, EC 1.4.3.4). Catalysed by monoamine oxidase: LO772_03250, LO772_16730.
  L-Metanephrine <=> 3-Methoxy-4-hydroxyphenylglycolaldehyde. L-Metanephrine + H2O + Oxygen <=> 3-Methoxy-4-hydroxyphenylglycolaldehyde + Hydrogen peroxide + Methylamine (R04894, EC 1.4.3.4). Catalysed by monoamine oxidase: LO772_03250, LO772_16730.
  3,4-Dihydroxymandelaldehyde <=> 3,4-Dihydroxyphenylethyleneglycol. 3,4-Dihydroxyphenylethyleneglycol + NAD+ <=> 3,4-Dihydroxymandelaldehyde + NADH + H+ (R04880, EC 1.1.1.1). Catalysed by alcohol dehydrogenase: LO772_15620; S-(hydroxymethyl)glutathione dehydrogenase / alcohol dehydrogenase: LO772_02250, LO772_10565, LO772_25345; alcohol dehydrogenase, propanol-preferring: LO772_04830, LO772_33965.
  L-Normetanephrine <=> 3-Methoxy-4-hydroxyphenylglycolaldehyde. L-Normetanephrine + H2O + Oxygen <=> 3-Methoxy-4-hydroxyphenylglycolaldehyde + Ammonia + Hydrogen peroxide (R04893, EC 1.4.3.4). Catalysed by monoamine oxidase: LO772_03250, LO772_16730.
  Creatinine <=> Creatine. Creatinine + H2O <=> Creatine (R01884, EC 3.5.2.10). Catalysed by creatinine amidohydrolase: LO772_34560.
  Creatinine <=> N-Methylhydantoin. Creatinine + H2O <=> N-Methylhydantoin + Ammonia (R02922, EC 3.5.4.21). Catalysed by cytosine/creatinine deaminase: LO772_22295.
  L-Glutamate 5-semialdehyde <=> L-Glutamate. L-Glutamate 5-semialdehyde + NAD+ + H2O <=> L-Glutamate + NADH + H+ (R00245, EC 1.2.1.88). Catalysed by 1-pyrroline-5-carboxylate dehydrogenase: pruA.
  3'-Phosphoadenylyl sulfate <=> Adenylyl sulfate. 3'-Phosphoadenylyl sulfate + H2O <=> Adenylyl sulfate + Orthophosphate (R00508, EC 3.1.3.7). Catalysed by 3'(2'), 5'-bisphosphate nucleotidase: LO772_07055, LO772_16690, LO772_29930; bifunctional oligoribonuclease and PAP phosphatase NrnA: LO772_23785.
  D-Galactose <=> D-Tagatose (R13545, EC 5.3.1.4). Catalysed by L-arabinose isomerase: LO772_19520.
  Lactose <=> alpha-D-Glucose + D-Galactose. Lactose + H2O <=> alpha-D-Glucose + D-Galactose (R01678, EC 3.2.1.23). Catalysed by beta-galactosidase: LO772_30115, LO772_32000, LO772_34100.
  sn-Glycerol 3-phosphate <=> Glycerol. sn-Glycerol 3-phosphate + H2O <=> Glycerol + Orthophosphate (R00841, EC 3.1.3.21). Catalysed by glycerol-1-phosphatase: LO772_25690.
  sn-Glycerol 3-phosphate <=> Glycerone phosphate. sn-Glycerol 3-phosphate + NAD+ <=> Glycerone phosphate + NADH + H+ (R00842, EC 1.1.1.94). Catalysed by glycerol-3-phosphate dehydrogenase (NAD(P)+): LO772_11430.
  sn-Glycerol 3-phosphate <=> Glycerone phosphate. sn-Glycerol 3-phosphate + NADP+ <=> Glycerone phosphate + NADPH + H+ (R00844, EC 1.1.1.94). Catalysed by glycerol-3-phosphate dehydrogenase (NAD(P)+): LO772_11430.
  sn-Glycerol 3-phosphate <=> Glycerol. ATP + Glycerol <=> ADP + sn-Glycerol 3-phosphate (R00847, EC 2.7.1.30). Catalysed by glycerol kinase: glpK (LO772_24350).
  sn-Glycerol 3-phosphate <=> Glycerone phosphate. sn-Glycerol 3-phosphate + FAD <=> Glycerone phosphate + FADH2 (R00848, EC 1.1.5.3). Catalysed by glycerol-3-phosphate dehydrogenase: LO772_13835, LO772_31930.
  N-Acetyl-D-glucosamine 6-phosphate <=> D-Glucosamine 6-phosphate. N-Acetyl-D-glucosamine 6-phosphate + H2O <=> D-Glucosamine 6-phosphate + Acetate (R02059, EC 3.5.1.25). Catalysed by N-acetylglucosamine-6-phosphate deacetylase: nagA (LO772_02620), nagA (LO772_30140).
  1-Aminocyclopropane-1-carboxylate <=> 2-Oxobutanoate. 1-Aminocyclopropane-1-carboxylate + H2O <=> 2-Oxobutanoate + Ammonia (R00997, EC 3.5.99.7). Catalysed by 1-aminocyclopropane-1-carboxylate deaminase: LO772_18195.
  Globotriaosylceramide <=> Globoside. H2O + Globoside <=> N-Acetyl-D-galactosamine + Globotriaosylceramide (R05963, EC 3.2.1.52). Catalysed by hexosaminidase: LO772_30125.
  GM3 <=> GM2. GM2 + H2O <=> GM3 + N-Acetyl-D-galactosamine (R06004, EC 3.2.1.52). Catalysed by hexosaminidase: LO772_30125.
  CDP-diacylglycerol <=> Phosphatidylglycerophosphate. CDP-diacylglycerol + sn-Glycerol 3-phosphate <=> CMP + Phosphatidylglycerophosphate (R01801, EC 2.7.8.5). Catalysed by CDP-diacylglycerol---glycerol-3-phosphate 3-phosphatidyltransferase: pgsA (LO772_23930).
  CDP-diacylglycerol + Phosphatidylglycerol <=> Cardiolipin. Phosphatidylglycerol + CDP-diacylglycerol <=> Cardiolipin + CMP (R02030, EC 2.7.8.41). Catalysed by cardiolipin synthase (CMP-forming): pgsA (LO772_28670).
  D-Glucose 6-phosphate <=> D-Glucose. ATP + D-Glucose <=> ADP + D-Glucose 6-phosphate (R00299, EC 2.7.1.2). Catalysed by glucokinase: glk; glucokinase: LO772_02615, LO772_03915, LO772_24320, LO772_30135.
  D-Glucose 6-phosphate <=> D-Fructose 6-phosphate (R00771, EC 5.3.1.9). Catalysed by glucose-6-phosphate isomerase: pgi.
  D-Glucose 6-phosphate <=> 1D-myo-Inositol 3-phosphate (R07324, EC 5.5.1.4). Catalysed by myo-inositol-1-phosphate synthase: LO772_18030.
